AGORA2 Escherichia coli KTE104: N-glycan degradation
Organism: Escherichia coli KTE104
8 reactions and 7 genes.

reaction | equation | compartment | EC | gene rule | PMID
CMP-N-acetylneuraminate:alpha-N-acetylneuraminyl-2,3-beta-D-galactoside alpha-2,8-N-acetylneuraminyltransferase | CMP-N-acetyl-beta-neuraminate(2-) + alpha-N-acetylneuraminosyl-(2->3)-beta-D-galactosyl-(1->4)-beta-D-glucosylceramide(1-) <=> CMP + GD3 + proton | cytosol | - | WI5_RS00885 | -
CMP-N-acetylneuraminate:alpha-N-acetylneuraminyl-2,3-beta-D-galactoside alpha-2,8-N-acetylneuraminyltransferase | alpha-N-Acetylneuraminyl-2,3-beta-D-galactosyl-R + CMP-N-acetyl-beta-neuraminate(2-) <=> alpha-N-Acetylneuraminyl-2,8-alpha-N-acetylneuraminyl-2,3-beta-D- galactosyl-R + CMP + proton | cytosol | - | WI5_RS00885 | -
Acylneuraminyl hydrolase | N-acetylneuraminate + GT1b <=> GQ1 + Water | cytosol | - | WP_000871487.1 | -
Acylneuraminyl hydrolase | N-acetylneuraminate + D-galactosyl-N-acylsphingosine + proton <=> N-Acetylneuraminyl-Galactosylceramide + Water | cytosol | - | WP_000871487.1 | -
beta-L-galactose-1-phosphate phosphohydrolase | D-galactopyranose 1-phosphate + Water <=> L-Galactose + hydrogenphosphate | cytosol | - | WP_001535405.1 | -
Dolichyl-beta-D-mannosyl-phosphate dolichylphosphohydrolase | Dolichyl phosphate D-mannose, human liver homolog + 10 Water <=> dolichyl phosphate(2-) + 10 proton + 10 D-Mannose | cytosol | - | WP_001329855.1 | -
D-Galactosyl-N-acetyl-D-galactosaminyl-(N-acetylneuraminyl)-D- galactosyl-D-glucosylceramide galactohydrolase | ganglioside GM1 + Water <=> N-Acetyl-D-galactosaminyl-1,4-beta-N-acetylneuraminyl-2,3-alpha-D- galactosyl-1,4-beta-D-glucosylceramide + D-Galactose | cytosol | - | WI5_RS04300 | -
UDP-alpha-D-galactose:D-galactosyl-(1->4)-beta-D-glucosyl-R 3-beta-galactosyltransferase | D-Galactosyl-1,4-beta-D-glucosyl-R + UDP-D-galactose(2-) <=> D-Galactosyl-1,3-beta-D-galactosyl-1,4-beta-D-glucosyl-R + proton + UDP | cytosol | - | WP_000139678.1 or WI5_RS16885 | -